Butanoate metabolism in Campylobacter lari (strain RM2100 / D67 / ATCC BAA-1060)
Subsystem of Path2Models BMID000000141188, a genome-scale metabolic model of Campylobacter lari (strain RM2100 / D67 / ATCC BAA-1060). It holds 7 reactions and 9 genes.
The model assigns no subsystems; reactions are grouped by the KEGG pathway of their KEGG reaction, so a group may be only a fragment of its pathway. Arrows are two-way because the pipeline did not curate directions.

1. Succinate:ubiquinone oxidoreductase, EC 1.3.5.1
   succinate(2-) + Ubiquinone <=> Ubiquinol + fumarate(2-)  (intracellular)
   Genes: Cla_0333 or Cla_0334 or Cla_0335
   KEGG R02164

2. butanal:NADP+ oxidoreductase (CoA-acylating), EC 1.2.1.10, 1.2.1.57
   H(+) + butanoyl-CoA + NADPH <=> butanal + CoA + NADP(+)  (intracellular)
   KEGG R01173

3. R03545, EC 1.1.1.-
   H(+) + butanal + NADPH <=> butan-1-ol + NADP(+)  (intracellular)
   KEGG R03545

4. R03544, EC 1.1.1.-
   H(+) + NADH(2-) + butanal <=> butan-1-ol + NAD(+)  (intracellular)
   KEGG R03544

5. pyruvate:pyruvate acetaldehydetransferase (decarboxylating), EC 2.2.1.6, 4.1.3.18
   H(+) + 2 pyruvate <=> CO(2) + 2-acetyllactate  (intracellular)
   Genes: Cla_0812 or Cla_0813 or MetaCyc_GH7X_811_MONOMER or MetaCyc_GH7X_812_MONOMER
   KEGG R00006, R00226

6. pyruvate:ferredoxin 2-oxidoreductase (CoA-acetylating), EC 1.2.7.-, 1.2.7.1
   H(+) + CO(2) + reduced ferredoxin + acetyl-CoA(4-) <=> CoA + oxidized ferredoxin + pyruvate  (intracellular)
   Genes: Cla_0388 or MetaCyc_GH7X_387_MONOMER
   KEGG R01196

7. Acetyl-CoA:formate C-acetyltransferase, EC 1.97.1.4, 2.3.1.54
   CoA + pyruvate <=> acetyl-CoA(4-) + formate  (intracellular)
   KEGG R00212